Model Exported from COBRA Toolbox (emilpaulitz/PCM): MetaCyc:pyrimidine salvage pathway
Organism: an organism or community that the file does not name
4 reactions and 3 genes.

1. GTP:uridine 5'-phosphotransferase (R00968_EXP_1), EC 2.7.1.48
   Uridine + Guanosine triphosphate + 4.70573 prot_Q9LK34 → H+, proton + Uridine 5-phosphate + Guanosine diphosphate  (chloroplast)
   Genes: At3g27190
   Rhea 27650, 27651; KEGG R00968; MetaNetX MNXR188988
   Note: Imported from aragem model, gpr from Uniprot

2. UMP:diphosphate phospho-alpha-D-ribosyltransferase (R00966), EC 2.4.2.9
   Diphosphate, Pyrophosphate + Uridine 5-phosphate + 1.46607 prot_Q9M336 → 5-Phosphoribosyl 1-pyrophosphate + Uracil  (chloroplast)
   Genes: At3g53900
   Rhea 13017, 13018; KEGG R00966; MetaNetX MNXR198519

3. UMP:diphosphate phospho-alpha-D-ribosyltransferase (reversible) (R00966_REV), EC 2.4.2.9
   5-Phosphoribosyl 1-pyrophosphate + Uracil + 1.46607 prot_Q9M336 → Diphosphate, Pyrophosphate + Uridine 5-phosphate  (chloroplast)
   Genes: At3g53900
   Rhea 13017, 13018; KEGG R00966; MetaNetX MNXR198519

4. GTP:uridine 5'-phosphotransferase (R00968_EXP_2), EC 2.7.1.48
   Uridine + Guanosine triphosphate + 4.72483 prot_Q9FKS0 → H+, proton + Uridine 5-phosphate + Guanosine diphosphate  (chloroplast)
   Genes: At5g40870
   Rhea 27650, 27651; KEGG R00968; MetaNetX MNXR188988
   Note: Imported from aragem model, gpr from Uniprot

Genes: At3g53900, At3g27190, At5g40870